ec042 (PaulineGHG/aucomana): Ac/N-end rule pathway
Organism: an organism or community that the file does not name
6 reactions and 1 gene.

1. methionine aminopeptidase
   an N-terminal-L-methionyl-L-alanyl-[protein] + H2O -> an N-terminal L-alanyl-[protein] + L-methionine  (cytosol)
   Genes: EC042_0166

2. methionine aminopeptidase
   an N-terminal-L-methionyl-L-cysteinyl-[protein] + H2O -> an N-terminal L-cysteinyl-[protein] + L-methionine  (cytosol)
   Genes: EC042_0166

3. methionine aminopeptidase
   an N-terminal-L-methionyl-glycyl-[protein] + H2O -> an N-terminal glycyl-[protein] + L-methionine  (cytosol)
   Genes: EC042_0166

4. methionine aminopeptidase
   an N-terminal-L-methionyl-L-seryl-[protein] + H2O -> an N-terminal L-seryl-[protein] + L-methionine  (cytosol)
   Genes: EC042_0166

5. methionine aminopeptidase
   an N-terminal-L-methionyl-L-threonyl-[protein] + H2O -> an N-terminal L-threonyl-[protein] + L-methionine  (cytosol)
   Genes: EC042_0166

6. methionine aminopeptidase
   an N-terminal-L-methionyl-L-valyl-[protein] + H2O -> an N-terminal L-valyl-[protein] + L-methionine  (cytosol)
   Genes: EC042_0166